A KEGG organism pathway
Organism: Pseudonocardia sp. HH130629-09 (Prokaryotes > Bacteria > Actinomycetota > Pseudonocardia)
Genes are placed on KEGG's reference pathway by orthology. The organism may not use every step.

Interactions and regulation (reference wiring, genes placed by orthology):
Key: -> activation, -| inhibition, => induced expression, =| repressed expression, --- binding, -+- dissociation, ..> indirect effect, -/- lost interaction, ... state change.
XF36_19390 [MMAB] -> Cob(II)alamin (binding/association)
Cobamide coenzyme -> XF36_10020 [MUT]/XF36_10025 [MUT]
Cobamide coenzyme --- XF36_10030 [MMAA]/XF36_19275 [MMAA]
XF36_10030 [MMAA]/XF36_19275 [MMAA] --- XF36_10020 [MUT]/XF36_10025 [MUT]

Genes:
XF36_19390: Cob(I)yrinic acid a,c-diamide adenosyltransferase [K00798; EC 2.5.1.17]
XF36_10030: protein kinase [K07588; EC 3.6.5.-]
XF36_19275: transporter [K07588; EC 3.6.5.-]
XF36_10020: methylmalonyl-CoA mutase [K01847; EC 5.4.99.2]
XF36_10025: methylmalonyl-CoA mutase [K01847; EC 5.4.99.2]
metH (XF36_10295): B12-dependent methionine synthase [K00548; EC 2.1.1.13]

The pathway described above: Cobalamin transport and metabolism - Pseudonocardia sp. HH130629-09
KEGG pathway pseh04980
Class: Organismal Systems > Digestive system
